One subsystem of EMBL GEMs Caecibacter massiliensis Marseille P2974, a genome-scale metabolic model of Caecibacter massiliensis Marseille P2974: 29 reactions and 28 genes.
The model file names no subsystems; reactions are grouped by the subsystem or pathway that their identifiers have in BiGG, VMH, KEGG or MetaCyc, so a group may be only a fragment of its pathway.

1. Acetylornithine deacetylase, EC 3.5.1.16
   N2-Acetyl-L-ornithine + H2O → Acetate + Ornithine  (cytosol)
   Genes: WP_083237078.1 or WP_083237087.1

2. Ornithine carbamoyltransferase, EC 2.1.3.3
   Carbamoyl phosphate + Ornithine ⇌ L-Citrulline + H+ + Phosphate  (cytosol)
   Genes: WP_059075771.1 or WP_059076420.1

3. Argininosuccinate synthase, EC 6.3.4.5
   L-Aspartate + ATP + L-Citrulline → AMP + N(omega)-(L-Arginino)succinate + H+ + Diphosphate  (cytosol)
   Genes: WP_059076768.1 or WP_075581116.1

4. Argininosuccinate lyase, EC 4.3.2.1
   N(omega)-(L-Arginino)succinate ⇌ L-Arginine + Fumarate  (cytosol)
   Genes: WP_059076769.1

5. Arginine decarboxylase, EC 4.1.1.19
   L-Arginine + H+ → Agmatine + CO2  (cytosol)
   Genes: WP_075581341.1

6. Agmatinase, EC 3.5.3.11
   Agmatine + H2O → Putrescine + Urea  (cytosol)
   Genes: WP_075581340.1

7. Putrescine Transaminase, EC 2.6.1.82
   2-Oxoglutarate + Putrescine → 4-Aminobutanal + L-Glutamate  (cytosol)

8. N-acetylglutamate synthase, EC 2.3.1.1
   Acetyl-CoA + L-Glutamate → N-Acetyl-L-glutamate + CoA + H+  (cytosol)

9. Acetylglutamate kinase, EC 2.7.2.8
   N-Acetyl-L-glutamate + ATP → N-Acetyl-L-glutamyl 5-phosphate + ADP  (cytosol)
   Genes: WP_059075696.1

10. N-acetyl-g-glutamyl-phosphate reductase, EC 1.2.1.38
   N-Acetyl-L-glutamate 5-semialdehyde + NADP+ + Phosphate ⇌ N-Acetyl-L-glutamyl 5-phosphate + H+ + NADPH  (cytosol)
   Genes: WP_075581517.1

11. Acetylornithine transaminase, EC 2.6.1.11
   N2-Acetyl-L-ornithine + 2-Oxoglutarate ⇌ N-Acetyl-L-glutamate 5-semialdehyde + L-Glutamate  (cytosol)
   Genes: WP_075581516.1

12. N-acetylornithine deacetylase
   N-Acetyl-L-glutamate 5-semialdehyde + H2O → Acetate + L-Glutamate 5-semialdehyde  (cytosol)
   Genes: WP_083237078.1 or WP_083237087.1

13. L-glutamate 5-semialdehyde dehydratase (spontaneous)
   L-Glutamate 5-semialdehyde → 1-Pyrroline-5-carboxylate + H+ + H2O  (cytosol)
   Genes: none (spontaneous)

14. Pyrroline-5-carboxylate reductase, EC 1.5.1.2
   1-Pyrroline-5-carboxylate + 2 H+ + NADPH → NADP+ + L-Proline  (cytosol)
   Genes: WP_075581680.1

15. Pyrroline-5-carboxylate reductase(nadh), EC 1.5.99.8
   1-Pyrroline-5-carboxylate + 2 H+ + NADH → NAD+ + L-Proline  (cytosol)
   Genes: WP_075581680.1

16. Glutamate 5-kinase, EC 2.7.2.11
   ATP + L-Glutamate → ADP + L-Glutamate 5-phosphate  (cytosol)
   Genes: WP_059077397.1 or WP_075582532.1

17. Glutamate-5-semialdehyde dehydrogenase, EC 1.2.1.41
   L-Glutamate 5-phosphate + H+ + NADPH → L-Glutamate 5-semialdehyde + NADP+ + Phosphate  (cytosol)
   Genes: WP_075582371.1

18. 2-keto-4-methylthiobutyrate transamination, EC 2.6.1.5, 2.6.1.57
   L-Glutamate + 2-keto-4-methylthiobutyrate → 2-Oxoglutarate + L-Methionine  (cytosol)
   Genes: WP_059076409.1 or WP_075581588.1 or WP_075582108.1

19. 4-aminobutyrate transaminase, EC 2.6.1.19
   4-Aminobutanoate + 2-Oxoglutarate → L-Glutamate + Succinic semialdehyde  (cytosol)
   Genes: WP_059076544.1

20. Gamma-hydroxybutyrate dehydrogenase (NADH), EC 1.1.1.61
   H+ + NADH + Succinic semialdehyde ⇌ Gamma-hydroxybutyrate + NAD+  (cytosol)

21. Succinate-semialdehyde dehydrogenase (NAD), EC 1.2.1.24
   H2O + NAD+ + Succinic semialdehyde → 2 H+ + NADH + Succinate  (cytosol)
   Genes: WP_075582163.1

22. Spermidine synthase, EC 2.5.1.16
   S-Adenosylmethioninamine + Putrescine → 5-Methylthioadenosine + H+ + Spermidine  (cytosol)
   Genes: WP_059075435.1

23. 5  methylthioadenosine phosphorylase, EC 2.4.2.28
   5-Methylthioadenosine + Phosphate → Adenine + 5-Methylthio-5-deoxy-D-ribose 1-phosphate  (cytosol)
   Genes: WP_075581106.1

24. 5-methylthioribose-1-phosphate isomerase, EC 5.3.1.23
   5-Methylthio-5-deoxy-D-ribose 1-phosphate ⇌ 5-Methylthio-5-deoxy-D-ribulose 1-phosphate  (cytosol)
   Genes: WP_075581105.1

25. 5-Methylthio-5-deoxy-D-ribulose 1-phosphate dehydratase, EC 4.2.1.109
   5-Methylthio-5-deoxy-D-ribulose 1-phosphate → H2O + 2,3-diketo-5-methylthio-1-phosphopentane  (cytosol)

26. 2 3 diketo 5 methylthio 1 phosphopentane degradation reaction
   3 H2O + 2,3-diketo-5-methylthio-1-phosphopentane → Formate + 6 H+ + Phosphate + 2-keto-4-methylthiobutyrate  (cytosol)

27. Ornithine Decarboxylase, EC 4.1.1.17
   H+ + Ornithine → CO2 + Putrescine  (cytosol)
   Genes: WP_059075669.1 or WP_075581341.1

28. Adenosylmethionine decarboxylase, EC 4.1.1.50
   S-Adenosyl-L-methionine + H+ → S-Adenosylmethioninamine + CO2  (cytosol)
   Genes: WP_059076874.1

29. Carbamoyl-phosphate synthase (glutamine-hydrolysing), EC 6.3.5.5
   2 ATP + L-Glutamine + H2O + Bicarbonate → 2 ADP + Carbamoyl phosphate + L-Glutamate + 2 H+ + Phosphate  (cytosol)
   Genes: WP_059076403.1 and WP_075581492.1

Genes: WP_059076544.1, WP_059075696.1, WP_083237078.1, WP_083237087.1, WP_075581516.1, WP_059076874.1, WP_075581340.1, WP_075581517.1, WP_075581341.1, WP_059076769.1, WP_059076768.1, WP_075581116.1, WP_059076403.1, WP_075581492.1, WP_075582371.1, WP_059077397.1, WP_075582532.1, WP_075581106.1, WP_075581105.1, WP_059075771.1, WP_059076420.1, WP_059075669.1, WP_075581680.1, WP_059075435.1, WP_075582163.1, WP_059076409.1, WP_075581588.1, WP_075582108.1

Subsystem: Arginine and proline metabolism